Pathway: Metabolic pathways - Candidatus Sodalis pierantonii (part 1 of 5)
KEGG pathway pes01100
Organism: Candidatus Sodalis pierantonii (Prokaryotes > Bacteria > Enterobacteria > Sodalis)
Derived from the reference map by orthology, which does not show that the pathway is active here.
Class: Pathway map

## Fatty acid biosynthesis, elongation (module M00083, complete in this genome)
Step 1: Acetyl-[acyl-carrier protein] + Malonyl-[acyl-carrier protein] <=> Acetoacetyl-[acp]. Acetyl-[acyl-carrier protein] + Malonyl-[acyl-carrier protein] <=> Acetoacetyl-[acp] + CO2 + Acyl-carrier protein (R04355, EC 2.3.1.179, 2.3.1.41). Catalysed by 3-oxoacyl-[acyl-carrier-protein] synthase I: fabB (SOPEG_2882); 3-oxoacyl-[acyl-carrier-protein] synthase II: fabF (SOPEG_2148).
Step 2: Acetoacetyl-[acp] <=> (3R)-3-Hydroxybutanoyl-[acyl-carrier protein]. (3R)-3-Hydroxybutanoyl-[acyl-carrier protein] + NADP+ <=> Acetoacetyl-[acp] + NADPH + H+ (R04533, EC 1.1.1.100). Catalysed by 3-oxoacyl-[acyl-carrier protein] reductase: fabG (SOPEG_2146).
Step 3: (3R)-3-Hydroxybutanoyl-[acyl-carrier protein] <=> But-2-enoyl-[acyl-carrier protein]. (3R)-3-Hydroxybutanoyl-[acyl-carrier protein] <=> But-2-enoyl-[acyl-carrier protein] + H2O (R04428, EC 4.2.1.59). Catalysed by 3-hydroxyacyl-[acyl-carrier protein] dehydratase / trans-2-decenoyl-[acyl-carrier protein] isomerase: fabA (SOPEG_1616); 3-hydroxyacyl-[acyl-carrier-protein] dehydratase: fabZ (SOPEG_3388).
Step 4: But-2-enoyl-[acyl-carrier protein] <=> Butyryl-[acp]. Butyryl-[acp] + NAD+ <=> But-2-enoyl-[acyl-carrier protein] + NADH + H+ (R04429, EC 1.3.1.9). Catalysed by enoyl-[acyl-carrier protein] reductase I: fabI (SOPEG_2551). Alternatively: Butyryl-[acp] + NADP+ <=> But-2-enoyl-[acyl-carrier protein] + NADPH + H+ (R04430, EC 1.3.1.10). Catalysed by enoyl-[acyl-carrier protein] reductase I: fabI.
Step 5: Butyryl-[acp] + Malonyl-[acyl-carrier protein] <=> 3-Oxohexanoyl-[acp]. Butyryl-[acp] + Malonyl-[acyl-carrier protein] <=> 3-Oxohexanoyl-[acp] + CO2 + Acyl-carrier protein (R04952, EC 2.3.1.179, 2.3.1.41). Catalysed by 3-oxoacyl-[acyl-carrier-protein] synthase I: fabB; 3-oxoacyl-[acyl-carrier-protein] synthase II: fabF.
Step 6: 3-Oxohexanoyl-[acp] <=> (3R)-3-Hydroxyhexanoyl-[acyl-carrier protein]. (3R)-3-Hydroxyhexanoyl-[acyl-carrier protein] + NADP+ <=> 3-Oxohexanoyl-[acp] + NADPH + H+ (R04953, EC 1.1.1.100). Catalysed by 3-oxoacyl-[acyl-carrier protein] reductase: fabG.
Step 7: (3R)-3-Hydroxyhexanoyl-[acyl-carrier protein] <=> trans-Hex-2-enoyl-[acp]. (3R)-3-Hydroxyhexanoyl-[acyl-carrier protein] <=> trans-Hex-2-enoyl-[acp] + H2O (R04954, EC 4.2.1.59). Catalysed by 3-hydroxyacyl-[acyl-carrier protein] dehydratase / trans-2-decenoyl-[acyl-carrier protein] isomerase: fabA; 3-hydroxyacyl-[acyl-carrier-protein] dehydratase: fabZ.
Step 8: trans-Hex-2-enoyl-[acp] <=> Hexanoyl-[acp]. Hexanoyl-[acp] + NAD+ <=> trans-Hex-2-enoyl-[acp] + NADH + H+ (R04955, EC 1.3.1.9). Catalysed by enoyl-[acyl-carrier protein] reductase I: fabI. Alternatively: Hexanoyl-[acp] + NADP+ <=> trans-Hex-2-enoyl-[acp] + NADPH + H+ (R04956, EC 1.3.1.10). Catalysed by enoyl-[acyl-carrier protein] reductase I: fabI.
Step 9: Hexanoyl-[acp] + Malonyl-[acyl-carrier protein] <=> 3-Oxooctanoyl-[acp]. Hexanoyl-[acp] + Malonyl-[acyl-carrier protein] <=> 3-Oxooctanoyl-[acp] + CO2 + Acyl-carrier protein (R04957, EC 2.3.1.179, 2.3.1.41). Catalysed by 3-oxoacyl-[acyl-carrier-protein] synthase I: fabB; 3-oxoacyl-[acyl-carrier-protein] synthase II: fabF.
Step 10: 3-Oxooctanoyl-[acp] <=> (3R)-3-Hydroxyoctanoyl-[acyl-carrier protein]. (3R)-3-Hydroxyoctanoyl-[acyl-carrier protein] + NADP+ <=> 3-Oxooctanoyl-[acp] + NADPH + H+ (R04536, EC 1.1.1.100). Catalysed by 3-oxoacyl-[acyl-carrier protein] reductase: fabG.
Step 11: (3R)-3-Hydroxyoctanoyl-[acyl-carrier protein] <=> trans-Oct-2-enoyl-[acp]. (3R)-3-Hydroxyoctanoyl-[acyl-carrier protein] <=> trans-Oct-2-enoyl-[acp] + H2O (R04537, EC 4.2.1.59). Catalysed by 3-hydroxyacyl-[acyl-carrier protein] dehydratase / trans-2-decenoyl-[acyl-carrier protein] isomerase: fabA; 3-hydroxyacyl-[acyl-carrier-protein] dehydratase: fabZ.
Step 12: trans-Oct-2-enoyl-[acp] <=> Octanoyl-[acp]. Octanoyl-[acp] + NAD+ <=> trans-Oct-2-enoyl-[acp] + NADH + H+ (R04958, EC 1.3.1.9). Catalysed by enoyl-[acyl-carrier protein] reductase I: fabI. Alternatively: Octanoyl-[acp] + NADP+ <=> trans-Oct-2-enoyl-[acp] + NADPH + H+ (R04959, EC 1.3.1.10). Catalysed by enoyl-[acyl-carrier protein] reductase I: fabI.
Step 13: Octanoyl-[acp] + Malonyl-[acyl-carrier protein] <=> 3-Oxodecanoyl-[acp]. Octanoyl-[acp] + Malonyl-[acyl-carrier protein] <=> 3-Oxodecanoyl-[acp] + CO2 + Acyl-carrier protein (R04960, EC 2.3.1.179, 2.3.1.41). Catalysed by 3-oxoacyl-[acyl-carrier-protein] synthase I: fabB; 3-oxoacyl-[acyl-carrier-protein] synthase II: fabF.
Step 14: 3-Oxodecanoyl-[acp] <=> (3R)-3-Hydroxydecanoyl-[acyl-carrier protein]. (3R)-3-Hydroxydecanoyl-[acyl-carrier protein] + NADP+ <=> 3-Oxodecanoyl-[acp] + NADPH (R04534, EC 1.1.1.100). Catalysed by 3-oxoacyl-[acyl-carrier protein] reductase: fabG.
Step 15: (3R)-3-Hydroxydecanoyl-[acyl-carrier protein] <=> trans-Dec-2-enoyl-[acp]. (3R)-3-Hydroxydecanoyl-[acyl-carrier protein] <=> trans-Dec-2-enoyl-[acp] + H2O (R04535, EC 4.2.1.59). Catalysed by 3-hydroxyacyl-[acyl-carrier protein] dehydratase / trans-2-decenoyl-[acyl-carrier protein] isomerase: fabA; 3-hydroxyacyl-[acyl-carrier-protein] dehydratase: fabZ.
Step 16: trans-Dec-2-enoyl-[acp] <=> Decanoyl-[acp]. Decanoyl-[acp] + NAD+ <=> trans-Dec-2-enoyl-[acp] + NADH + H+ (R04961, EC 1.3.1.9). Catalysed by enoyl-[acyl-carrier protein] reductase I: fabI. Alternatively: Decanoyl-[acp] + NADP+ <=> trans-Dec-2-enoyl-[acp] + NADPH + H+ (R04962, EC 1.3.1.10). Catalysed by enoyl-[acyl-carrier protein] reductase I: fabI.
Step 17: Decanoyl-[acp] + Malonyl-[acyl-carrier protein] <=> 3-Oxododecanoyl-[acp]. Decanoyl-[acp] + Malonyl-[acyl-carrier protein] <=> 3-Oxododecanoyl-[acp] + CO2 + Acyl-carrier protein (R04963, EC 2.3.1.179, 2.3.1.41). Catalysed by 3-oxoacyl-[acyl-carrier-protein] synthase I: fabB; 3-oxoacyl-[acyl-carrier-protein] synthase II: fabF.
Step 18: 3-Oxododecanoyl-[acp] <=> (3R)-3-Hydroxydodecanoyl-[acyl-carrier protein]. (3R)-3-Hydroxydodecanoyl-[acyl-carrier protein] + NADP+ <=> 3-Oxododecanoyl-[acp] + NADPH + H+ (R04964, EC 1.1.1.100). Catalysed by 3-oxoacyl-[acyl-carrier protein] reductase: fabG.
Step 19: (3R)-3-Hydroxydodecanoyl-[acyl-carrier protein] <=> trans-Dodec-2-enoyl-[acp]. (3R)-3-Hydroxydodecanoyl-[acyl-carrier protein] <=> trans-Dodec-2-enoyl-[acp] + H2O (R04965, EC 4.2.1.59). Catalysed by 3-hydroxyacyl-[acyl-carrier protein] dehydratase / trans-2-decenoyl-[acyl-carrier protein] isomerase: fabA; 3-hydroxyacyl-[acyl-carrier-protein] dehydratase: fabZ.
Step 20: trans-Dodec-2-enoyl-[acp] <=> Dodecanoyl-[acyl-carrier protein]. Dodecanoyl-[acyl-carrier protein] + NAD+ <=> trans-Dodec-2-enoyl-[acp] + NADH + H+ (R04724, EC 1.3.1.9). Catalysed by enoyl-[acyl-carrier protein] reductase I: fabI. Alternatively: Dodecanoyl-[acyl-carrier protein] + NADP+ <=> trans-Dodec-2-enoyl-[acp] + NADPH + H+ (R04725, EC 1.3.1.10). Catalysed by enoyl-[acyl-carrier protein] reductase I: fabI.
Step 21: Dodecanoyl-[acyl-carrier protein] + Malonyl-[acyl-carrier protein] <=> 3-Oxotetradecanoyl-[acp]. Dodecanoyl-[acyl-carrier protein] + Malonyl-[acyl-carrier protein] <=> 3-Oxotetradecanoyl-[acp] + CO2 + Acyl-carrier protein (R04726, EC 2.3.1.179, 2.3.1.41). Catalysed by 3-oxoacyl-[acyl-carrier-protein] synthase I: fabB; 3-oxoacyl-[acyl-carrier-protein] synthase II: fabF.
Step 22: 3-Oxotetradecanoyl-[acp] <=> (3R)-3-Hydroxytetradecanoyl-[acyl-carrier protein]. (3R)-3-Hydroxytetradecanoyl-[acyl-carrier protein] + NADP+ <=> 3-Oxotetradecanoyl-[acp] + NADPH + H+ (R04566, EC 1.1.1.100). Catalysed by 3-oxoacyl-[acyl-carrier protein] reductase: fabG.
Step 23: (3R)-3-Hydroxytetradecanoyl-[acyl-carrier protein] <=> trans-Tetradec-2-enoyl-[acp]. (3R)-3-Hydroxytetradecanoyl-[acyl-carrier protein] <=> trans-Tetradec-2-enoyl-[acp] + H2O (R04568, EC 4.2.1.59). Catalysed by 3-hydroxyacyl-[acyl-carrier protein] dehydratase / trans-2-decenoyl-[acyl-carrier protein] isomerase: fabA; 3-hydroxyacyl-[acyl-carrier-protein] dehydratase: fabZ.
Step 24: trans-Tetradec-2-enoyl-[acp] <=> Tetradecanoyl-[acp]. Tetradecanoyl-[acp] + NAD+ <=> trans-Tetradec-2-enoyl-[acp] + NADH + H+ (R04966, EC 1.3.1.9). Catalysed by enoyl-[acyl-carrier protein] reductase I: fabI. Alternatively: Tetradecanoyl-[acp] + NADP+ <=> trans-Tetradec-2-enoyl-[acp] + NADPH + H+ (R04967, EC 1.3.1.10). Catalysed by enoyl-[acyl-carrier protein] reductase I: fabI.
Step 25: Tetradecanoyl-[acp] + Malonyl-[acyl-carrier protein] <=> 3-Oxohexadecanoyl-[acp]. Tetradecanoyl-[acp] + Malonyl-[acyl-carrier protein] <=> 3-Oxohexadecanoyl-[acp] + CO2 + Acyl-carrier protein (R04968, EC 2.3.1.179, 2.3.1.41). Catalysed by 3-oxoacyl-[acyl-carrier-protein] synthase I: fabB; 3-oxoacyl-[acyl-carrier-protein] synthase II: fabF.
Step 26: 3-Oxohexadecanoyl-[acp] <=> (3R)-3-Hydroxypalmitoyl-[acyl-carrier protein]. (3R)-3-Hydroxypalmitoyl-[acyl-carrier protein] + NADP+ <=> 3-Oxohexadecanoyl-[acp] + NADPH + H+ (R04543, EC 1.1.1.100). Catalysed by 3-oxoacyl-[acyl-carrier protein] reductase: fabG.
Step 27: (3R)-3-Hydroxypalmitoyl-[acyl-carrier protein] <=> trans-Hexadec-2-enoyl-[acp]. (3R)-3-Hydroxypalmitoyl-[acyl-carrier protein] <=> trans-Hexadec-2-enoyl-[acp] + H2O (R04544, EC 4.2.1.59). Catalysed by 3-hydroxyacyl-[acyl-carrier protein] dehydratase / trans-2-decenoyl-[acyl-carrier protein] isomerase: fabA; 3-hydroxyacyl-[acyl-carrier-protein] dehydratase: fabZ.
Step 28: trans-Hexadec-2-enoyl-[acp] <=> Hexadecanoyl-[acp]. Hexadecanoyl-[acp] + NAD+ <=> trans-Hexadec-2-enoyl-[acp] + NADH + H+ (R04969, EC 1.3.1.9). Catalysed by enoyl-[acyl-carrier protein] reductase I: fabI. Alternatively: Hexadecanoyl-[acp] + NADP+ <=> trans-Hexadec-2-enoyl-[acp] + NADPH + H+ (R04970, EC 1.3.1.10). Catalysed by enoyl-[acyl-carrier protein] reductase I: fabI.

## Tetrahydrofolate biosynthesis, GTP => THF (module M00126, complete in this genome)
Step 1: GTP <=> Formamidopyrimidine nucleoside triphosphate. GTP + H2O <=> Formamidopyrimidine nucleoside triphosphate (R00428, EC 3.5.4.16). Catalysed by GTP cyclohydrolase IA: folE (SOPEG_2753).
Step 2: Formamidopyrimidine nucleoside triphosphate <=> 2,5-Diaminopyrimidine nucleoside triphosphate. Formamidopyrimidine nucleoside triphosphate + H2O <=> 2,5-Diaminopyrimidine nucleoside triphosphate + Formate (R05046, EC 3.5.4.16). Catalysed by GTP cyclohydrolase IA: folE.
Step 3: 2,5-Diaminopyrimidine nucleoside triphosphate <=> 2,5-Diamino-6-(5'-triphosphoryl-3',4'-trihydroxy-2'-oxopentyl)-amino-4-oxopyrimidine (R05048, EC 3.5.4.16). Catalysed by GTP cyclohydrolase IA: folE.
Step 4: 2,5-Diamino-6-(5'-triphosphoryl-3',4'-trihydroxy-2'-oxopentyl)-amino-4-oxopyrimidine <=> 7,8-Dihydroneopterin 3'-triphosphate. 7,8-Dihydroneopterin 3'-triphosphate + H2O <=> 2,5-Diamino-6-(5'-triphosphoryl-3',4'-trihydroxy-2'-oxopentyl)-amino-4-oxopyrimidine (R04639, EC 3.5.4.16). Catalysed by GTP cyclohydrolase IA: folE.
Step 5: 7,8-Dihydroneopterin 3'-triphosphate <=> Dihydroneopterin phosphate. 7,8-Dihydroneopterin 3'-triphosphate + H2O <=> Dihydroneopterin phosphate + Diphosphate (R04638, EC 3.6.1.67). Catalysed by dihydroneopterin triphosphate diphosphatase: nudB (SOPEG_2611).
Step 6: Dihydroneopterin phosphate <=> 7,8-Dihydroneopterin. Reaction R04621. No gene is listed for this step.
Step 7: 7,8-Dihydroneopterin <=> 6-(Hydroxymethyl)-7,8-dihydropterin. 7,8-Dihydroneopterin <=> Glycolaldehyde + 6-(Hydroxymethyl)-7,8-dihydropterin (R03504, EC 4.1.2.25). Catalysed by 7,8-dihydroneopterin aldolase/epimerase/oxygenase: folB (SOPEG_1180).
Step 8: 6-(Hydroxymethyl)-7,8-dihydropterin <=> 6-Hydroxymethyl-7,8-dihydropterin diphosphate. ATP + 6-(Hydroxymethyl)-7,8-dihydropterin <=> AMP + 6-Hydroxymethyl-7,8-dihydropterin diphosphate (R03503, EC 2.7.6.3). Catalysed by 2-amino-4-hydroxy-6-hydroxymethyldihydropteridine diphosphokinase: folK (SOPEG_0950).
Step 9: From the product of step 7: 6-(Hydroxymethyl)-7,8-dihydropterin <=> Dihydropteroate. 6-(Hydroxymethyl)-7,8-dihydropterin + 4-Aminobenzoate <=> Dihydropteroate + H2O (R03066, EC 2.5.1.15). Catalysed by dihydropteroate synthase: folP (SOPEG_1258).
Step 10: From the product of step 8: 6-Hydroxymethyl-7,8-dihydropterin diphosphate <=> Dihydropteroate. 6-Hydroxymethyl-7,8-dihydropterin diphosphate + 4-Aminobenzoate <=> Diphosphate + Dihydropteroate (R03067, EC 2.5.1.15). Catalysed by dihydropteroate synthase: folP.
Step 11: Dihydropteroate <=> Dihydrofolate. ATP + Dihydropteroate + L-Glutamate <=> ADP + Orthophosphate + Dihydrofolate (R02237, EC 6.3.2.12, 6.3.2.17). Catalysed by dihydrofolate synthase / folylpolyglutamate synthase: folC (SOPEG_2872).
Step 12: Dihydrofolate <=> Tetrahydrofolate. Tetrahydrofolate + NAD+ <=> Dihydrofolate + NADH + H+ (R00936, EC 1.5.1.3). Catalysed by dihydrofolate reductase: folA (SOPEG_1376). Alternatively: Tetrahydrofolate + NADP+ <=> Dihydrofolate + NADPH + H+ (R00939, EC 1.5.1.3). Catalysed by dihydrofolate reductase: folA.

## Pentose phosphate pathway (Pentose phosphate cycle) (module M00004, complete in this genome)
Step 1: beta-D-Glucose 6-phosphate <=> D-Glucono-1,5-lactone 6-phosphate. beta-D-Glucose 6-phosphate + NADP+ <=> D-Glucono-1,5-lactone 6-phosphate + NADPH + H+ (R02736, EC 1.1.1.363, 1.1.1.49). Catalysed by glucose-6-phosphate 1-dehydrogenase: zwf (SOPEG_2572). Alternatively: beta-D-Glucose 6-phosphate + NAD+ <=> D-Glucono-1,5-lactone 6-phosphate + NADH + H+ (R10907, EC 1.1.1.363). Catalysed by glucose-6-phosphate 1-dehydrogenase: zwf.
Step 2: D-Glucono-1,5-lactone 6-phosphate <=> 6-Phospho-D-gluconate. D-Glucono-1,5-lactone 6-phosphate + H2O <=> 6-Phospho-D-gluconate (R02035, EC 3.1.1.31). Catalysed by 6-phosphogluconolactonase: pgl (SOPEG_0492).
Step 3: 6-Phospho-D-gluconate <=> D-Ribulose 5-phosphate. 6-Phospho-D-gluconate + NADP+ <=> D-Ribulose 5-phosphate + CO2 + NADPH + H+ (R01528, EC 1.1.1.44). Catalysed by 6-phosphogluconate dehydrogenase: gnd (SOPEG_1960). Alternatively: 6-Phospho-D-gluconate + NAD+ <=> D-Ribulose 5-phosphate + CO2 + NADH + H+ (R10221, EC 1.1.1.343). Catalysed by 6-phosphogluconate dehydrogenase: gnd.
Step 4: D-Ribulose 5-phosphate <=> D-Xylulose 5-phosphate (R01529, EC 5.1.3.1). Catalysed by ribulose-phosphate 3-epimerase: rpe (SOPEG_0270).
Step 5: From the product of step 3: D-Ribulose 5-phosphate <=> D-Ribose 5-phosphate. D-Ribose 5-phosphate <=> D-Ribulose 5-phosphate (R01056, EC 5.3.1.6). Catalysed by ribose 5-phosphate isomerase A: rpiA (SOPEG_3893).
Step 6: D-Ribose 5-phosphate + D-Xylulose 5-phosphate <=> Sedoheptulose 7-phosphate + D-Glyceraldehyde 3-phosphate. Sedoheptulose 7-phosphate + D-Glyceraldehyde 3-phosphate <=> D-Ribose 5-phosphate + D-Xylulose 5-phosphate (R01641, EC 2.2.1.1). Catalysed by transketolase: tktA (SOPEG_2991).
Step 7: Sedoheptulose 7-phosphate + D-Glyceraldehyde 3-phosphate <=> D-Erythrose 4-phosphate + D-Fructose 6-phosphate (R08575, EC 2.2.1.2). Catalysed by transaldolase: talA (SOPEG_2990).
Step 8: D-Erythrose 4-phosphate + D-Xylulose 5-phosphate <=> D-Fructose 6-phosphate + D-Glyceraldehyde 3-phosphate. D-Fructose 6-phosphate + D-Glyceraldehyde 3-phosphate <=> D-Erythrose 4-phosphate + D-Xylulose 5-phosphate (R01067, EC 2.2.1.1). Catalysed by transketolase: tktA.
Step 9: D-Fructose 6-phosphate <=> alpha-D-Glucose 6-phosphate. alpha-D-Glucose 6-phosphate <=> D-Fructose 6-phosphate (R13199, EC 5.3.1.9). Catalysed by glucose-6-phosphate isomerase: pgi (SOPEG_3663).
Step 10: alpha-D-Glucose 6-phosphate <=> beta-D-Glucose 6-phosphate (R02739, EC 5.3.1.9). Catalysed by glucose-6-phosphate isomerase: pgi.

## Lysine biosynthesis, succinyl-DAP pathway, aspartate => lysine (module M00016, complete in this genome)
Step 1: L-Aspartate <=> 4-Phospho-L-aspartate. ATP + L-Aspartate <=> ADP + 4-Phospho-L-aspartate (R00480, EC 2.7.2.4). Catalysed by bifunctional aspartokinase / homoserine dehydrogenase 1: thrA (SOPEG_1355).
Step 2: 4-Phospho-L-aspartate <=> L-Aspartate 4-semialdehyde. L-Aspartate 4-semialdehyde + Orthophosphate + NADP+ <=> 4-Phospho-L-aspartate + NADPH + H+ (R02291, EC 1.2.1.11). Catalysed by aspartate-semialdehyde dehydrogenase: asd (SOPEG_0311).
Step 3: L-Aspartate 4-semialdehyde <=> (2S,4S)-4-Hydroxy-2,3,4,5-tetrahydrodipicolinate. L-Aspartate 4-semialdehyde + Pyruvate <=> (2S,4S)-4-Hydroxy-2,3,4,5-tetrahydrodipicolinate + H2O (R10147, EC 4.3.3.7). Catalysed by 4-hydroxy-tetrahydrodipicolinate synthase: dapA (SOPEG_3016).
Step 4: (2S,4S)-4-Hydroxy-2,3,4,5-tetrahydrodipicolinate <=> 2,3,4,5-Tetrahydrodipicolinate. 2,3,4,5-Tetrahydrodipicolinate + NAD+ + H2O <=> (2S,4S)-4-Hydroxy-2,3,4,5-tetrahydrodipicolinate + NADH + H+ (R04198, EC 1.17.1.8). Catalysed by 4-hydroxy-tetrahydrodipicolinate reductase: dapB (SOPEG_1373). Alternatively: 2,3,4,5-Tetrahydrodipicolinate + NADP+ + H2O <=> (2S,4S)-4-Hydroxy-2,3,4,5-tetrahydrodipicolinate + NADPH + H+ (R04199, EC 1.17.1.8). Catalysed by 4-hydroxy-tetrahydrodipicolinate reductase: dapB.
Step 5: 2,3,4,5-Tetrahydrodipicolinate <=> N-Succinyl-2-L-amino-6-oxoheptanedioate. Succinyl-CoA + 2,3,4,5-Tetrahydrodipicolinate + H2O <=> CoA + N-Succinyl-2-L-amino-6-oxoheptanedioate (R04365, EC 2.3.1.117). Catalysed by 2,3,4,5-tetrahydropyridine-2,6-dicarboxylate N-succinyltransferase: dapD (SOPEG_3402).
Step 6: N-Succinyl-2-L-amino-6-oxoheptanedioate <=> N-Succinyl-LL-2,6-diaminoheptanedioate. N-Succinyl-LL-2,6-diaminoheptanedioate + 2-Oxoglutarate <=> N-Succinyl-2-L-amino-6-oxoheptanedioate + L-Glutamate (R04475, EC 2.6.1.17). Catalysed by acetylornithine/N-succinyldiaminopimelate aminotransferase: argD (SOPEG_0257).
Step 7: N-Succinyl-LL-2,6-diaminoheptanedioate <=> LL-2,6-Diaminoheptanedioate. N-Succinyl-LL-2,6-diaminoheptanedioate + H2O <=> Succinate + LL-2,6-Diaminoheptanedioate (R02734, EC 3.5.1.18). Catalysed by succinyl-diaminopimelate desuccinylase: dapE (SOPEG_3005).
Step 8: LL-2,6-Diaminoheptanedioate <=> meso-2,6-Diaminoheptanedioate (R02735, EC 5.1.1.7). Catalysed by diaminopimelate epimerase: dapF (SOPEG_0330).
Step 9: meso-2,6-Diaminoheptanedioate <=> L-Lysine. meso-2,6-Diaminoheptanedioate <=> L-Lysine + CO2 (R00451, EC 4.1.1.20). Catalysed by diaminopimelate decarboxylase: lysA (SOPEG_3459).

## Riboflavin biosynthesis, plants and bacteria, GTP => riboflavin/FMN/FAD (module M00125, complete in this genome)
Step 1: GTP <=> 2,5-Diamino-6-(5-phospho-D-ribosylamino)pyrimidin-4(3H)-one. GTP + 4 H2O <=> Formate + 2,5-Diamino-6-(5-phospho-D-ribosylamino)pyrimidin-4(3H)-one + 2 Orthophosphate (R00425, EC 3.5.4.25). Catalysed by GTP cyclohydrolase II: ribA (SOPEG_2538).
Step 2: 2,5-Diamino-6-(5-phospho-D-ribosylamino)pyrimidin-4(3H)-one <=> 5-Amino-6-(5'-phosphoribosylamino)uracil. 2,5-Diamino-6-(5-phospho-D-ribosylamino)pyrimidin-4(3H)-one + H2O <=> 5-Amino-6-(5'-phosphoribosylamino)uracil + Ammonia (R03459, EC 3.5.4.26). Catalysed by diaminohydroxyphosphoribosylaminopyrimidine deaminase / 5-amino-6-(5-phosphoribosylamino)uracil reductase: ribD (SOPEG_4028).
Step 3: 5-Amino-6-(5'-phosphoribosylamino)uracil <=> 5-Amino-6-(5'-phospho-D-ribitylamino)uracil. 5-Amino-6-(5'-phospho-D-ribitylamino)uracil + NADP+ <=> 5-Amino-6-(5'-phosphoribosylamino)uracil + NADPH + H+ (R03458, EC 1.1.1.193). Catalysed by diaminohydroxyphosphoribosylaminopyrimidine deaminase / 5-amino-6-(5-phosphoribosylamino)uracil reductase: ribD.
Step 4: 5-Amino-6-(5'-phospho-D-ribitylamino)uracil <=> 5-Amino-6-(1-D-ribitylamino)uracil. 5-Amino-6-(5'-phospho-D-ribitylamino)uracil + H2O <=> 5-Amino-6-(1-D-ribitylamino)uracil + Orthophosphate (R07280, EC 3.1.3.104). Catalysed by FMN hydrolase / 5-amino-6-(5-phospho-D-ribitylamino)uracil phosphatase: yigB (SOPEG_0327).
Step 5: New starting compound: D-Ribulose 5-phosphate <=> L-3,4-Dihydroxybutan-2-one 4-phosphate. D-Ribulose 5-phosphate <=> L-3,4-Dihydroxybutan-2-one 4-phosphate + Formate (R07281, EC 4.1.99.12). Catalysed by 3,4-dihydroxy 2-butanone 4-phosphate synthase: ribB (SOPEG_1171).
Step 6: 5-Amino-6-(1-D-ribitylamino)uracil + L-3,4-Dihydroxybutan-2-one 4-phosphate <=> 6,7-Dimethyl-8-(D-ribityl)lumazine. 5-Amino-6-(1-D-ribitylamino)uracil + L-3,4-Dihydroxybutan-2-one 4-phosphate <=> 6,7-Dimethyl-8-(D-ribityl)lumazine + 2 H2O + Orthophosphate (R04457, EC 2.5.1.78). Catalysed by 6,7-dimethyl-8-ribityllumazine synthase: ribE (SOPEG_4027).
Step 7: 6,7-Dimethyl-8-(D-ribityl)lumazine <=> Riboflavin. 2 6,7-Dimethyl-8-(D-ribityl)lumazine <=> Riboflavin + 5-Amino-6-(1-D-ribitylamino)uracil (R00066, EC 2.5.1.9). Catalysed by riboflavin synthase: ribC (SOPEG_2374).
Step 8: Riboflavin <=> FMN. ATP + Riboflavin <=> ADP + FMN (R00549, EC 2.7.1.26). Catalysed by riboflavin kinase / FMN adenylyltransferase: ribF (SOPEG_1367).
Step 9: FMN <=> FAD. ATP + FMN <=> Diphosphate + FAD (R00161, EC 2.7.7.2). Catalysed by riboflavin kinase / FMN adenylyltransferase: ribF.

## Deoxyribonucleotide biosynthesis, ADP/GDP/CDP/UDP => dATP/dGTP/dCTP/dUTP (module M00053, complete in this genome)
Step 1: ADP <=> dADP. dADP + Thioredoxin disulfide + H2O <=> Thioredoxin + ADP (R02017, EC 1.17.4.1). Catalysed by ribonucleoside-diphosphate reductase alpha chain: nrdA (SOPEG_2810); ribonucleoside-diphosphate reductase beta chain: nrdF (SOPEG_1985), nrdB (SOPEG_2809).
Step 2: dADP <=> dATP. ATP + dADP <=> ADP + dATP (R01137, EC 2.7.4.6). Catalysed by nucleoside-diphosphate kinase: ndk (SOPEG_3107).
Step 3: New starting compound: GDP <=> dGDP. dGDP + Thioredoxin disulfide + H2O <=> GDP + Thioredoxin (R02019, EC 1.17.4.1). Catalysed by ribonucleoside-diphosphate reductase alpha chain: nrdA; ribonucleoside-diphosphate reductase beta chain: nrdF, nrdB.
Step 4: dGDP <=> dGTP. ATP + dGDP <=> ADP + dGTP (R01857, EC 2.7.4.6). Catalysed by nucleoside-diphosphate kinase: ndk.
Step 5: New starting compound: CDP <=> dCDP. dCDP + Thioredoxin disulfide + H2O <=> Thioredoxin + CDP (R02024, EC 1.17.4.1). Catalysed by ribonucleoside-diphosphate reductase alpha chain: nrdA; ribonucleoside-diphosphate reductase beta chain: nrdF, nrdB.
Step 6: dCDP <=> dCTP. ATP + dCDP <=> ADP + dCTP (R02326, EC 2.7.4.6). Catalysed by nucleoside-diphosphate kinase: ndk.
Step 7: New starting compound: UDP <=> dUDP. dUDP + Thioredoxin disulfide + H2O <=> Thioredoxin + UDP (R02018, EC 1.17.4.1). Catalysed by ribonucleoside-diphosphate reductase alpha chain: nrdA; ribonucleoside-diphosphate reductase beta chain: nrdF, nrdB.
Step 8: dUDP <=> dUTP. ATP + dUDP <=> ADP + dUTP (R02331, EC 2.7.4.6). Catalysed by nucleoside-diphosphate kinase: ndk.

## Siroheme biosynthesis, glutamyl-tRNA => siroheme (module M00846, complete in this genome)
Step 1: L-Glutamyl-tRNA(Glu) <=> (S)-4-Amino-5-oxopentanoate. L-Glutamyl-tRNA(Glu) + NADPH + H+ <=> (S)-4-Amino-5-oxopentanoate + tRNA(Glu) + NADP+ (R04109, EC 1.2.1.70). Catalysed by glutamyl-tRNA reductase: hemA (SOPEG_2481).
Step 2: (S)-4-Amino-5-oxopentanoate <=> 5-Aminolevulinate. 5-Aminolevulinate <=> (S)-4-Amino-5-oxopentanoate (R02272, EC 5.4.3.8). Catalysed by glutamate-1-semialdehyde 2,1-aminomutase: hemL (SOPEG_0986).
Step 3: 5-Aminolevulinate <=> Porphobilinogen. 2 5-Aminolevulinate <=> Porphobilinogen + 2 H2O (R00036, EC 4.2.1.24). Catalysed by porphobilinogen synthase: hemB (SOPEG_1510).
Step 4: Porphobilinogen <=> Hydroxymethylbilane. 4 Porphobilinogen + H2O <=> Hydroxymethylbilane + 4 Ammonia (R00084, EC 2.5.1.61). Catalysed by hydroxymethylbilane synthase: hemC (SOPEG_0333).
Step 5: Hydroxymethylbilane <=> Uroporphyrinogen III. Hydroxymethylbilane <=> Uroporphyrinogen III + H2O (R03165, EC 4.2.1.75). Catalysed by uroporphyrinogen-III synthase: hemD (SOPEG_0334).
Step 6: Uroporphyrinogen III <=> Precorrin 2. 2 S-Adenosyl-L-methionine + Uroporphyrinogen III <=> 2 S-Adenosyl-L-homocysteine + Precorrin 2 (R03194, EC 2.1.1.107). Catalysed by uroporphyrin-III C-methyltransferase / precorrin-2 dehydrogenase / sirohydrochlorin ferrochelatase: cysG (SOPEG_1019); uroporphyrin-III C-methyltransferase: hemX (SOPEG_0335).
Step 7: Precorrin 2 <=> Sirohydrochlorin. Precorrin 2 + NAD+ <=> Sirohydrochlorin + NADH + H+ (R03947, EC 1.3.1.76). Catalysed by uroporphyrin-III C-methyltransferase / precorrin-2 dehydrogenase / sirohydrochlorin ferrochelatase: cysG.
Step 8: Sirohydrochlorin <=> Siroheme. Siroheme + 2 H+ <=> Fe2+ + Sirohydrochlorin (R02864, EC 4.99.1.4). Catalysed by uroporphyrin-III C-methyltransferase / precorrin-2 dehydrogenase / sirohydrochlorin ferrochelatase: cysG.

## Shikimate pathway, phosphoenolpyruvate + erythrose-4P => chorismate (module M00022, complete in this genome)
Step 1: Phosphoenolpyruvate + D-Erythrose 4-phosphate <=> 2-Dehydro-3-deoxy-D-arabino-heptonate 7-phosphate. Phosphoenolpyruvate + D-Erythrose 4-phosphate + H2O <=> 2-Dehydro-3-deoxy-D-arabino-heptonate 7-phosphate + Orthophosphate (R01826, EC 2.5.1.54). Catalysed by 3-deoxy-7-phosphoheptulonate synthase: aroF (SOPEG_0747).
Step 2: 2-Dehydro-3-deoxy-D-arabino-heptonate 7-phosphate <=> 3-Dehydroquinate. 2-Dehydro-3-deoxy-D-arabino-heptonate 7-phosphate <=> 3-Dehydroquinate + Orthophosphate (R03083, EC 4.2.3.4). Catalysed by 3-dehydroquinate synthase: aroB (SOPEG_0273).
Step 3: 3-Dehydroquinate <=> 3-Dehydroshikimate. 3-Dehydroquinate <=> 3-Dehydroshikimate + H2O (R03084, EC 4.2.1.10). Catalysed by 3-dehydroquinate dehydratase II: aroQ (SOPEG_3693).
Step 4: 3-Dehydroshikimate <=> Shikimate. Shikimate + NADP+ <=> 3-Dehydroshikimate + NADPH + H+ (R02413, EC 1.1.1.25). Catalysed by shikimate dehydrogenase: aroE (SOPEG_0352).
Step 5: Shikimate <=> Shikimate 3-phosphate. ATP + Shikimate <=> ADP + Shikimate 3-phosphate (R02412, EC 2.7.1.71). Catalysed by shikimate kinase: aroK (SOPEG_0274), aroL1 (SOPEG_0820), aroL2 (SOPEG_3182).
Step 6: Shikimate 3-phosphate <=> 5-O-(1-Carboxyvinyl)-3-phosphoshikimate. Phosphoenolpyruvate + Shikimate 3-phosphate <=> Orthophosphate + 5-O-(1-Carboxyvinyl)-3-phosphoshikimate (R03460, EC 2.5.1.19). Catalysed by 3-phosphoshikimate 1-carboxyvinyltransferase: aroA (SOPEG_2046).
Step 7: 5-O-(1-Carboxyvinyl)-3-phosphoshikimate <=> Chorismate. 5-O-(1-Carboxyvinyl)-3-phosphoshikimate <=> Chorismate + Orthophosphate (R01714, EC 4.2.3.5). Catalysed by chorismate synthase: aroC (SOPEG_2888).

## UDP-MurNAc biosynthesis, Fru-6P => UDP-MurNAc (module M00995, complete in this genome)
Step 1: D-Fructose 6-phosphate <=> D-Glucosamine 6-phosphate. L-Glutamine + D-Fructose 6-phosphate <=> L-Glutamate + D-Glucosamine 6-phosphate (R00768, EC 2.6.1.16). Catalysed by glutamine---fructose-6-phosphate transaminase (isomerizing): glmS (SOPEG_0017).
Step 2: D-Glucosamine 6-phosphate <=> alpha-D-Glucosamine 1-phosphate. alpha-D-Glucosamine 1-phosphate <=> D-Glucosamine 6-phosphate (R02060, EC 5.4.2.10). Catalysed by phosphoglucosamine mutase: glmM (SOPEG_1259).
Step 3: alpha-D-Glucosamine 1-phosphate <=> N-Acetyl-alpha-D-glucosamine 1-phosphate. Acetyl-CoA + alpha-D-Glucosamine 1-phosphate <=> CoA + N-Acetyl-alpha-D-glucosamine 1-phosphate (R05332, EC 2.3.1.157). Catalysed by bifunctional UDP-N-acetylglucosamine pyrophosphorylase / glucosamine-1-phosphate N-acetyltransferase: glmU (SOPEG_0016).
Step 4: N-Acetyl-alpha-D-glucosamine 1-phosphate <=> UDP-N-acetyl-alpha-D-glucosamine. UTP + N-Acetyl-alpha-D-glucosamine 1-phosphate <=> Diphosphate + UDP-N-acetyl-alpha-D-glucosamine (R00416, EC 2.7.7.23). Catalysed by bifunctional UDP-N-acetylglucosamine pyrophosphorylase / glucosamine-1-phosphate N-acetyltransferase: glmU.
Step 5: UDP-N-acetyl-alpha-D-glucosamine <=> UDP-N-acetyl-3-(1-carboxyvinyl)-D-glucosamine. Phosphoenolpyruvate + UDP-N-acetyl-alpha-D-glucosamine <=> UDP-N-acetyl-3-(1-carboxyvinyl)-D-glucosamine + Orthophosphate (R00660, EC 2.5.1.7). Catalysed by UDP-N-acetylglucosamine 1-carboxyvinyltransferase: murA (SOPEG_0169).
Step 6: UDP-N-acetyl-3-(1-carboxyvinyl)-D-glucosamine <=> UDP-N-acetylmuramate. UDP-N-acetylmuramate + NAD+ <=> UDP-N-acetyl-3-(1-carboxyvinyl)-D-glucosamine + NADH + H+ (R03191, EC 1.3.1.98). Catalysed by UDP-N-acetylmuramate dehydrogenase: murB (SOPEG_3602). Alternatively: UDP-N-acetylmuramate + NADP+ <=> UDP-N-acetyl-3-(1-carboxyvinyl)-D-glucosamine + NADPH + H+ (R03192, EC 1.3.1.98). Catalysed by UDP-N-acetylmuramate dehydrogenase: murB.

## Glycolysis, core module involving three-carbon compounds (module M00002, complete in this genome)
Step 1: Glycerone phosphate <=> D-Glyceraldehyde 3-phosphate. D-Glyceraldehyde 3-phosphate <=> Glycerone phosphate (R01015, EC 5.3.1.1). Catalysed by triosephosphate isomerase (TIM): tpiA (SOPEG_0911).
Step 2: D-Glyceraldehyde 3-phosphate <=> 3-Phospho-D-glyceroyl phosphate. D-Glyceraldehyde 3-phosphate + Orthophosphate + NAD+ <=> 3-Phospho-D-glyceroyl phosphate + NADH + H+ (R01061, EC 1.2.1.12). Catalysed by glyceraldehyde 3-phosphate dehydrogenase (phosphorylating): gapA (SOPEG_1465).
Step 3: 3-Phospho-D-glyceroyl phosphate <=> 3-Phospho-D-glycerate. ATP + 3-Phospho-D-glycerate <=> ADP + 3-Phospho-D-glyceroyl phosphate (R01512, EC 2.7.2.3). Catalysed by phosphoglycerate kinase: pgk (SOPEG_3887).
Step 4: 3-Phospho-D-glycerate <=> 2-Phospho-D-glycerate. 2-Phospho-D-glycerate <=> 3-Phospho-D-glycerate (R01518, EC 5.4.2.11). Catalysed by 2,3-bisphosphoglycerate-dependent phosphoglycerate mutase: gpmA (SOPEG_0483).
Step 5: 2-Phospho-D-glycerate <=> Phosphoenolpyruvate. 2-Phospho-D-glycerate <=> Phosphoenolpyruvate + H2O (R00658, EC 4.2.1.11). Catalysed by enolase 1/2/3: eno (SOPEG_1012).
Step 6: Phosphoenolpyruvate <=> Pyruvate. ATP + Pyruvate <=> ADP + Phosphoenolpyruvate (R00200, EC 2.7.1.40). Catalysed by pyruvate kinase: pykF (SOPEG_2377), pykA (SOPEG_2574).

## Threonine biosynthesis, aspartate => homoserine => threonine (module M00018, complete in this genome)
Step 1: L-Aspartate <=> 4-Phospho-L-aspartate. Reaction R00480 (thrA), as in step 1 of module M00016.
Step 2: 4-Phospho-L-aspartate <=> L-Aspartate 4-semialdehyde. Reaction R02291 (asd), as in step 2 of module M00016.
Step 3: L-Aspartate 4-semialdehyde <=> L-Homoserine. L-Homoserine + NAD+ <=> L-Aspartate 4-semialdehyde + NADH + H+ (R01773, EC 1.1.1.3). Catalysed by bifunctional aspartokinase / homoserine dehydrogenase 1: thrA. Alternatively: L-Homoserine + NADP+ <=> L-Aspartate 4-semialdehyde + NADPH + H+ (R01775, EC 1.1.1.3). Catalysed by bifunctional aspartokinase / homoserine dehydrogenase 1: thrA.
Step 4: L-Homoserine <=> O-Phospho-L-homoserine. ATP + L-Homoserine <=> ADP + O-Phospho-L-homoserine (R01771, EC 2.7.1.39). Catalysed by homoserine kinase: thrB (SOPEG_1356).
Step 5: O-Phospho-L-homoserine <=> L-Threonine. O-Phospho-L-homoserine + H2O <=> L-Threonine + Orthophosphate (R01466, EC 4.2.3.1). Catalysed by threonine synthase: thrC (SOPEG_1357).

## Und-P-alpha-L-Ara4N biosynthesis, UDP-Glc => UDP-L-Ara4FN => Und-P-alpha-L-Ara4N (module M00761, complete in this genome)
Step 1: UDP-glucose <=> UDP-glucuronate. UDP-glucose + H2O + 2 NAD+ <=> UDP-glucuronate + 2 NADH + 2 H+ (R00286, EC 1.1.1.22). Catalysed by UDPglucose 6-dehydrogenase: udg (SOPEG_1450).
Step 2: UDP-glucuronate <=> UDP-L-Ara4O. UDP-glucuronate + NAD+ <=> UDP-L-Ara4O + CO2 + NADH + H+ (R07658, EC 1.1.1.305). Catalysed by UDP-4-amino-4-deoxy-L-arabinose formyltransferase / UDP-glucuronic acid dehydrogenase (UDP-4-keto-hexauronic acid decarboxylating): arnA (SOPEG_3209).
Step 3: UDP-L-Ara4O <=> UDP-L-Ara4N. UDP-L-Ara4O + L-Glutamate <=> UDP-L-Ara4N + 2-Oxoglutarate (R07659, EC 2.6.1.87). Catalysed by UDP-4-amino-4-deoxy-L-arabinose-oxoglutarate aminotransferase: arnB (SOPEG_3207).
Step 4: UDP-L-Ara4N <=> UDP-L-Ara4FN. 10-Formyltetrahydrofolate + UDP-L-Ara4N <=> Tetrahydrofolate + UDP-L-Ara4FN (R07660, EC 2.1.2.13). Catalysed by UDP-4-amino-4-deoxy-L-arabinose formyltransferase / UDP-glucuronic acid dehydrogenase (UDP-4-keto-hexauronic acid decarboxylating): arnA.
Step 5: UDP-L-Ara4FN <=> Undecaprenyl phosphate alpha-L-Ara4FN. UDP-L-Ara4FN + di-trans,poly-cis-Undecaprenyl phosphate <=> Undecaprenyl phosphate alpha-L-Ara4FN + UDP (R07661, EC 2.4.2.53). Catalysed by undecaprenyl-phosphate 4-deoxy-4-formamido-L-arabinose transferase: arnC (SOPEG_3208).
Step 6: Undecaprenyl phosphate alpha-L-Ara4FN <=> Undecaprenyl phosphate alpha-L-Ara4N. Undecaprenyl phosphate alpha-L-Ara4FN + H2O <=> Undecaprenyl phosphate alpha-L-Ara4N + Formate (R07662, EC 3.5.1.-). Catalysed by undecaprenyl phosphate-alpha-L-ara4FN deformylase: arnD (SOPEG_3210).

## Pyrimidine deoxyribonucleotide biosynthesis, UDP => dTTP (module M00938, complete in this genome)
Step 1: UDP <=> dUDP. Reaction R02018 (nrdA, nrdF, nrdB), as in step 7 of module M00053.
Step 2: dUDP <=> dUTP. Reaction R02331 (ndk), as in step 8 of module M00053.
Step 3: dUTP <=> dUMP. dUTP + H2O <=> dUMP + Diphosphate (R02100, EC 3.6.1.23). Catalysed by dUTP diphosphatase: dut (SOPEG_0868).
Step 4: dUMP <=> dTMP. dUMP + 5,10-Methylenetetrahydrofolate <=> Dihydrofolate + dTMP (R02101, EC 2.1.1.45). Catalysed by thymidylate synthase: thyA (SOPEG_3439).
Step 5: dTMP <=> dTDP. ATP + dTMP <=> ADP + dTDP (R02094, EC 2.7.4.9). Catalysed by dTMP kinase: tmk (SOPEG_2151).
